COA SYNTHESIS in Acidaminococcus fermentans DSM 20731
Subsystem of Acidaminococcus fermentans DSM 20731 (cgj-tang/MAMBO_MCMC_run), a genome-scale metabolic model of Acidaminococcus fermentans DSM 20731. It holds 4 reactions and 5 genes.
The model file names no subsystems; reactions are grouped by the subsystem or pathway that their identifiers have in BiGG, VMH, KEGG or MetaCyc, so a group may be only a fragment of its pathway.

- 2-Dehydropantoate <=> 3-methyl-2-oxobutanoate + formaldehyde in the cytosol. 2 dehydropantoate formaldehyde lyase 3 methyl 2 oxobutanoate forming, encoded by g.2555.peg.102 [g4] or g.2555.peg.740 [g5].
- 2-Dehydropantoate + H+ + NADPH <=> NADP+ + (R)-Pantoate in the cytosol. 2 dehydropantoate 2 reductase (EC 1.1.1.169), encoded by g.2555.peg.980 [g2].
- ATP + H+ + Pantetheine 4'-phosphate => Dephospho-CoA + Diphosphate in the cytosol. Phosphopantetheine adenylyltransferase (EC 2.7.7.3), encoded by 591001.3.peg.1382 [g446].
- D-4'-Phosphopantothenate + CTP + L-cysteine => N-((R)-4-Phosphopantothenoyl)-L-cysteine + CMP + H+ + Diphosphate in the cytosol. (R)-4-Phosphopantothenate:L-cysteine ligase EC:6.3.2.5, encoded by g.2555.peg.703 [g379].